ST32123_grampos_2022gapclosed (jeremymchacon/comets_protocols): Aromatic Acid Breakdown
Organism: an organism or community that the file does not name
3 reactions and 3 genes.
The model file names no subsystems; reactions are grouped by the subsystem or pathway that their identifiers have in BiGG, VMH, KEGG or MetaCyc, so a group may be only a fragment of its pathway.

- H+ [periplasm] + 3 Hydroxyphenylacetic acid [periplasm] -> H+ [cytosol] + 3 Hydroxyphenylacetic acid [cytosol]. HPA permease, encoded by ST2782293314.
- H+ + NADH + O2 + 3 Hydroxyphenylacetic acid -> H2O + NAD+ + 3-4-Dihydroxyphenylacetate in the cytosol. HPA monooxygenase (EC 1.14.14.9), encoded by ST2782294803.
- Phenylacetic acid [extracellular space] <-> Phenylacetic acid [periplasm]. Phenylacetic acid transport via outer membrane porin, encoded by ST2782289884.

Genes: ST2782293314, ST2782294803, ST2782289884